Lactobacillus rhamnosus strain Lrh32 (Tjmoutinho/Lactobacillus): Primary bile acid biosynthesis
Organism: Lacticaseibacillus rhamnosus
6 reactions and 2 genes.
The model file names no subsystems; reactions are grouped by the subsystem or pathway that their identifiers have in BiGG, VMH, KEGG or MetaCyc, so a group may be only a fragment of its pathway.

1. chenodeoxycholoyltaurine amidohydrolase (rxn02796_c), EC 3.5.1.24, 3.5.1.74
   H2O + Taurochenodeoxycholate <-> Taurine + Chenodiol  (cytosol)
   Genes: 47715_._139_._peg_._24

2. Taurocholate amidohydrolase (rxn02015_c), EC 3.5.1.24
   H2O + Taurocholate <-> Taurine + Cholate  (cytosol)
   Genes: 47715_._139_._peg_._24

3. Glycocholate amidohydrolase (rxn04068_c), EC 3.5.1.24
   H2O + Glycocholate <-> Glycine + Cholate  (cytosol)
   Genes: 47715_._139_._peg_._24

4. Glycochenodeoxycholate amidohydrolase (rxn02795_c), EC 3.5.1.24
   H2O + Glycochenodeoxycholate <-> Glycine + Chenodiol  (cytosol)
   Genes: 47715_._139_._peg_._24

5. 3alpha,7alpha,12alpha-trihydroxy-5beta-cholanoyl-CoA:propanoyl-CoA C-acyltransferase (rxn02639_c), EC 2.3.1.176
   Propionyl-CoA + Choloyl-CoA <-> CoA + 3alpha,7alpha,12alpha-Trihydroxy-5beta-24-oxocholestanoyl-CoA  (cytosol)
   Genes: 47715_._139_._peg_._1830

6. Propanoyl-CoA:acetyl-CoA C-acyltransferase (rxn14138_c), EC 2.3.1.176
   Propionyl-CoA + Chenodeoxycholoyl-CoA <-> CoA + 3alpha,7alpha-Dihydroxy-5beta-24-oxocholestanoyl-CoA  (cytosol)
   Genes: 47715_._139_._peg_._1830

Genes: 47715_._139_._peg_._24, 47715_._139_._peg_._1830